One subsystem of Model Exported from COBRA Toolbox (emilpaulitz/PCM), a genome-scale metabolic model of an organism or community that the file does not name: 38 reactions and 4 genes.

1. (1R)-hydroxy-(2R)-glutathionyl-1,2-dihydronaphthalene glutathione-lyase (epoxide-forming)
   Glutathione + H+, proton + (1R,2S)-Naphthalene 1,2-oxide -> (1R)-Hydroxy-(2R)-glutathionyl-1,2-dihydronaphthalene  (chloroplast)
   Genes: ATJea_2G46660
   Note: Imported from aragem model, gpr from Uniprot

2. (1R)-hydroxy-(2R)-glutathionyl-1,2-dihydronaphthalene glutathione-lyase (epoxide-forming)
   Glutathione + H+, proton + (1R,2S)-Naphthalene 1,2-oxide -> (1R)-Hydroxy-(2R)-glutathionyl-1,2-dihydronaphthalene  (chloroplast)
   Genes: ATJea_3G50490
   Note: Imported from aragem model, gpr from Uniprot

3. (1R)-glutathionyl-(2R)-hydroxy-1,2-dihydronaphthalene glutathione-lyase (epoxide-forming)
   Glutathione + H+, proton + (1S,2R)-Naphthalene 1,2-oxide -> (1R)-Glutathionyl-(2R)-hydroxy-1,2-dihydronaphthalene  (chloroplast)
   Genes: ATJea_2G46660
   Note: Imported from aragem model, gpr from Uniprot

4. (1R)-glutathionyl-(2R)-hydroxy-1,2-dihydronaphthalene glutathione-lyase (epoxide-forming)
   Glutathione + H+, proton + (1S,2R)-Naphthalene 1,2-oxide -> (1R)-Glutathionyl-(2R)-hydroxy-1,2-dihydronaphthalene  (chloroplast)
   Genes: ATJea_3G50490
   Note: Imported from aragem model, gpr from Uniprot

5. (1S)-hydroxy-(2S)-glutathionyl-1,2-dihydronaphthalene glutathione-lyase (epoxide-forming)
   Glutathione + H+, proton + (1S,2R)-Naphthalene 1,2-oxide -> (1S)-Hydroxy-(2S)-glutathionyl-1,2-dihydronaphthalene  (chloroplast)
   Genes: ATJea_2G46660
   Note: Imported from aragem model, gpr from Uniprot

6. (1S)-hydroxy-(2S)-glutathionyl-1,2-dihydronaphthalene glutathione-lyase (epoxide-forming)
   Glutathione + H+, proton + (1S,2R)-Naphthalene 1,2-oxide -> (1S)-Hydroxy-(2S)-glutathionyl-1,2-dihydronaphthalene  (chloroplast)
   Genes: ATJea_3G50490
   Note: Imported from aragem model, gpr from Uniprot

7. 1-nitro-7-hydroxy-8-glutathionyl-7,8-dihydronaphthalene glutathione-lyase (epoxide-forming)
   Glutathione + H+, proton + 1-Nitronaphthalene-7,8-oxide -> 1-Nitro-7-hydroxy-8-glutathionyl-7,8-dihydronaphthalene  (chloroplast)
   Genes: ATJea_2G46660
   Note: Imported from aragem model, gpr from Uniprot

8. 1-nitro-7-hydroxy-8-glutathionyl-7,8-dihydronaphthalene glutathione-lyase (epoxide-forming)
   Glutathione + H+, proton + 1-Nitronaphthalene-7,8-oxide -> 1-Nitro-7-hydroxy-8-glutathionyl-7,8-dihydronaphthalene  (chloroplast)
   Genes: ATJea_3G50490
   Note: Imported from aragem model, gpr from Uniprot

9. 1-nitro-7-glutathionyl-8-hydroxy-7,8-dihydronaphthalene glutathione-lyase (epoxide-forming)
   Glutathione + H+, proton + 1-Nitronaphthalene-7,8-oxide -> 1-Nitro-7-glutathionyl-8-hydroxy-7,8-dihydronaphthalene  (chloroplast)
   Genes: ATJea_2G46660
   Note: Imported from aragem model, gpr from Uniprot

10. 1-nitro-7-glutathionyl-8-hydroxy-7,8-dihydronaphthalene glutathione-lyase (epoxide-forming)
   Glutathione + H+, proton + 1-Nitronaphthalene-7,8-oxide -> 1-Nitro-7-glutathionyl-8-hydroxy-7,8-dihydronaphthalene  (chloroplast)
   Genes: ATJea_3G50490
   Note: Imported from aragem model, gpr from Uniprot

11. 1-nitro-5-hydroxy-6-glutathionyl-5,6-dihydronaphthalene glutathione-lyase (epoxide-forming)
   Glutathione + H+, proton + 1-Nitronaphthalene-5,6-oxide -> 1-Nitro-5-hydroxy-6-glutathionyl-5,6-dihydronaphthalene  (chloroplast)
   Genes: ATJea_2G46660
   Note: Imported from aragem model, gpr from Uniprot

12. 1-nitro-5-hydroxy-6-glutathionyl-5,6-dihydronaphthalene glutathione-lyase (epoxide-forming)
   Glutathione + H+, proton + 1-Nitronaphthalene-5,6-oxide -> 1-Nitro-5-hydroxy-6-glutathionyl-5,6-dihydronaphthalene  (chloroplast)
   Genes: ATJea_3G50490
   Note: Imported from aragem model, gpr from Uniprot

13. 1-nitro-5-glutathionyl-6-hydroxy-5,6-dihydronaphthalene glutathione-lyase (epoxide-forming)
   Glutathione + H+, proton + 1-Nitronaphthalene-5,6-oxide -> 1-Nitro-5-glutathionyl-6-hydroxy-5,6-dihydronaphthalene  (chloroplast)
   Genes: ATJea_2G46660
   Note: Imported from aragem model, gpr from Uniprot

14. 1-nitro-5-glutathionyl-6-hydroxy-5,6-dihydronaphthalene glutathione-lyase (epoxide-forming)
   Glutathione + H+, proton + 1-Nitronaphthalene-5,6-oxide -> 1-Nitro-5-glutathionyl-6-hydroxy-5,6-dihydronaphthalene  (chloroplast)
   Genes: ATJea_3G50490
   Note: Imported from aragem model, gpr from Uniprot

15. 3,4-dihydro-3-hydroxy-4-S-glutathionyl bromobenzene glutathione-lyase (epoxide-forming)
   Glutathione + H+, proton + Bromobenzene-3,4-oxide -> 3,4-Dihydro-3-hydroxy-4-S-glutathionyl bromobenzene  (chloroplast)
   Genes: ATJea_2G46660
   Note: Imported from aragem model, gpr from Uniprot

16. 3,4-dihydro-3-hydroxy-4-S-glutathionyl bromobenzene glutathione-lyase (epoxide-forming)
   Glutathione + H+, proton + Bromobenzene-3,4-oxide -> 3,4-Dihydro-3-hydroxy-4-S-glutathionyl bromobenzene  (chloroplast)
   Genes: ATJea_3G50490
   Note: Imported from aragem model, gpr from Uniprot

17. 2,3-dihydro-2-S-glutathionyl-3-hydroxy bromobenzene glutathione-lyase (epoxide-forming)
   Glutathione + H+, proton + Bromobenzene-2,3-oxide -> 2,3-Dihydro-2-S-glutathionyl-3-hydroxy bromobenzene  (chloroplast)
   Genes: ATJea_2G46660
   Note: Imported from aragem model, gpr from Uniprot

18. 2,3-dihydro-2-S-glutathionyl-3-hydroxy bromobenzene glutathione-lyase (epoxide-forming)
   Glutathione + H+, proton + Bromobenzene-2,3-oxide -> 2,3-Dihydro-2-S-glutathionyl-3-hydroxy bromobenzene  (chloroplast)
   Genes: ATJea_3G50490
   Note: Imported from aragem model, gpr from Uniprot

19. 4,5-dihydro-4-hydroxy-5-S-glutathionyl-benzo[a]pyrene glutathione-lyase (epoxide-forming)
   Glutathione + H+, proton + Benzo[a]pyrene-4,5-oxide -> 4,5-Dihydro-4-hydroxy-5-S-glutathionyl-benzo[a]pyrene  (chloroplast)
   Genes: ATJea_2G46660
   Note: Imported from aragem model, gpr from Uniprot

20. 4,5-dihydro-4-hydroxy-5-S-glutathionyl-benzo[a]pyrene glutathione-lyase (epoxide-forming)
   Glutathione + H+, proton + Benzo[a]pyrene-4,5-oxide -> 4,5-Dihydro-4-hydroxy-5-S-glutathionyl-benzo[a]pyrene  (chloroplast)
   Genes: ATJea_3G50490
   Note: Imported from aragem model, gpr from Uniprot

21. S-(2,2-dichloro-1-hydroxy)ethyl-glutathione 2,2-dichloroacetaldehyde-lyase (glutathione-forming)
   Glutathione + H+, proton + 2,2-Dichloroacetaldehyde -> S-(2,2-Dichloro-1-hydroxy)ethyl glutathione  (chloroplast)
   Genes: ATJea_2G46660
   Note: Imported from aragem model, gpr from Uniprot

22. S-(2,2-dichloro-1-hydroxy)ethyl-glutathione 2,2-dichloroacetaldehyde-lyase (glutathione-forming)
   Glutathione + H+, proton + 2,2-Dichloroacetaldehyde -> S-(2,2-Dichloro-1-hydroxy)ethyl glutathione  (chloroplast)
   Genes: ATJea_3G50490
   Note: Imported from aragem model, gpr from Uniprot

23. 1,1-dichloroethylene-epoxide:glutathione S-(chloroepoxyethyl)transferase [2-(S-glutathionyl)acetyl-chloride-forming]
   Glutathione + H+, proton + 1,1-Dichloroethylene epoxide -> Hydrochloric acid + 2-(S-Glutathionyl)acetyl chloride  (chloroplast)
   Genes: ATJea_2G46660
   Note: Imported from aragem model, gpr from Uniprot

24. 2-(S-glutathionyl)acetyl-chloride:glutathione 2-(S-glutathionyl)acetyltransferase
   Glutathione + H+, proton + 2-(S-Glutathionyl)acetyl chloride -> Hydrochloric acid + 2-(S-Glutathionyl)acetyl glutathione  (chloroplast)
   Genes: ATJea_2G46660
   Note: Imported from aragem model, gpr from Uniprot

25. 2-(S-glutathionyl)acetyl-chloride:glutathione 2-(S-glutathionyl)acetyltransferase
   Glutathione + H+, proton + 2-(S-Glutathionyl)acetyl chloride -> Hydrochloric acid + 2-(S-Glutathionyl)acetyl glutathione  (chloroplast)
   Genes: ATJea_3G50490
   Note: Imported from aragem model, gpr from Uniprot

26. 1,1-dichloroethylene-epoxide:glutathione S-(chloroepoxyethyl)transferase [2-(S-glutathionyl)acetyl-chloride-forming]
   Glutathione + H+, proton + 1,1-Dichloroethylene epoxide -> Hydrochloric acid + 2-(S-Glutathionyl)acetyl chloride  (chloroplast)
   Genes: ATJea_3G50490
   Note: Imported from aragem model, gpr from Uniprot

27. chloroacetyl-chloride:glutathione S-chloroacetyltransferase
   Glutathione + H+, proton + Chloroacetyl chloride -> Hydrochloric acid + S-(2-Chloroacetyl)glutathione  (chloroplast)
   Genes: ATJea_2G46660
   Note: Imported from aragem model, gpr from Uniprot

28. chloroacetyl-chloride:glutathione S-chloroacetyltransferase
   Glutathione + H+, proton + Chloroacetyl chloride -> Hydrochloric acid + S-(2-Chloroacetyl)glutathione  (chloroplast)
   Genes: ATJea_3G50490
   Note: Imported from aragem model, gpr from Uniprot

29. trichloroethene:glutathione S-(1,2-dichlorovinyl)transferase
   Glutathione + H+, proton + Trichloroethene -> Hydrochloric acid + S-(1,2-Dichlorovinyl)glutathione  (chloroplast)
   Genes: ATJea_2G46660
   Note: Imported from aragem model, gpr from Uniprot

30. trichloroethene:glutathione S-(1,2-dichlorovinyl)transferase
   Glutathione + H+, proton + Trichloroethene -> Hydrochloric acid + S-(1,2-Dichlorovinyl)glutathione  (chloroplast)
   Genes: ATJea_3G50490
   Note: Imported from aragem model, gpr from Uniprot

31. 1,2-dibromoethane,NADPH:oxygen oxidoreductase (RH-hydroxylating or -epoxidizing)
   NADPH + O2, oxygen + H+, proton + 1,2-Dibromoethane -> H2O, water + NADP+ + Hydrobromic acid + 2-Bromoacetaldehyde  (chloroplast)
   Genes: ATJea_2G25970
   Note: Imported from aragem model, gpr from Uniprot

32. 2-bromoacetaldehyde:glutathione S-(formylmethyl)transferase
   Glutathione + H+, proton + 2-Bromoacetaldehyde -> Hydrobromic acid + S-(Formylmethyl)glutathione  (chloroplast)
   Genes: ATJea_2G46660
   Note: Imported from aragem model, gpr from Uniprot

33. 2-bromoacetaldehyde:glutathione S-(formylmethyl)transferase
   Glutathione + H+, proton + 2-Bromoacetaldehyde -> Hydrobromic acid + S-(Formylmethyl)glutathione  (chloroplast)
   Genes: ATJea_3G50490
   Note: Imported from aragem model, gpr from Uniprot

34. 1,2-dibromoethane,NADPH:oxygen oxidoreductase (RH-hydroxylating or -epoxidizing)
   NADPH + O2, oxygen + H+, proton + 1,2-Dibromoethane -> H2O, water + NADP+ + Hydrobromic acid + 2-Bromoacetaldehyde  (chloroplast)
   Genes: ATJea_3G48590
   Note: Imported from aragem model, gpr from Uniprot

35. 1,2-dibromoethane:glutathione ethylenetransferase (episulfonium-forming)
   Glutathione + H+, proton + 1,2-Dibromoethane -> 2 Hydrobromic acid + Glutathione episulfonium ion  (chloroplast)
   Genes: ATJea_2G46660
   Note: Imported from aragem model, gpr from Uniprot

36. 1,2-dibromoethane:glutathione ethylenetransferase (episulfonium-forming)
   Glutathione + H+, proton + 1,2-Dibromoethane -> 2 Hydrobromic acid + Glutathione episulfonium ion  (chloroplast)
   Genes: ATJea_3G50490
   Note: Imported from aragem model, gpr from Uniprot

37. glutathione-S-transferase
   Glutathione + H+, proton + Aflatoxin B1-exo-8,9-epoxide -> Aflatoxin B1exo-8,9-epoxide-GSH  (chloroplast)
   Genes: ATJea_2G46660
   Note: Imported from aragem model, gpr from Uniprot

38. glutathione-S-transferase
   Glutathione + H+, proton + Aflatoxin B1-exo-8,9-epoxide -> Aflatoxin B1exo-8,9-epoxide-GSH  (chloroplast)
   Genes: ATJea_3G50490
   Note: Imported from aragem model, gpr from Uniprot

Genes: ATJea_2G46660, ATJea_3G50490, ATJea_2G25970, ATJea_3G48590

Subsystem: Metabolism of xenobiotics by cytochrome P450